De Novo Triacylglycerol Biosynthesis TG(10:0/18:0/i-20:0) (SMP0108673, PW109715)

Organism: Bos taurus
Category: Metabolite Pathway / Metabolic
Propagated by homology from SMP0031833

Description:
A triglyceride (TG, triacylglycerol, TAG, or triacylglyceride) is an ester derived from glycerol and three fatty acids. Triglycerides are the main constituents of body fat in humans and other animals, as well as vegetable fat. They are also present in the blood to enable the bidirectional transference of adipose fat and blood glucose from the liver, and are a major component of human skin oils (Wikipedia). De novo biosynthesis of triglycerides is also known as the phosphatidic acid pathway, and it is mainly associated with the liver and adipose tissue. All membrane-localized enzymes are coloured dark green in the image. First, dihydroxyacetone phosphate (or glycerone phosphate) from glycolysis is used by the cytosolic enzyme glycerol-3-phosphate dehydrogenase [NAD(+)] to synthesize sn-glycerol 3-phosphate. Second, the mitochondrial outer membrane enzyme glycerol-3-phosphate acyltransferase esterifies an acyl-group to the sn-1 position of sn-glycerol 3-phosphate to form 1-acyl-sn-glycerol 3-phosphate (lysophosphatidic acid or LPA). The next three steps are localized to the endoplasmic reticulum membrane. The enzyme 1-acyl-sn-glycerol-3-phosphate acyltransferase converts LPA into phosphatidic acid (1,2-diacyl-sn-glycerol 3-phosphate) by esterifying an acyl-group to the sn-2 position of the glycerol backbone. Next, magnesium-dependent phosphatidate phosphatase catalyzes the conversion of phosphatidic acid into diacylglycerol. Last, the enzyme diacylglycerol O-acyltransferase synthesizes triacylglycerol from diacylglycerol and a fatty acyl-CoA.

Steps:
1. NADH + Dihydroxyacetone phosphate + Hydrogen Ion => NAD + Glycerol 3-phosphate; catalyst: Glycerol-3-phosphate dehydrogenase [NAD(+)], cytoplasmic (GPD1)
2. Decanoyl-CoA + Glycerol 3-phosphate => Coenzyme A + LPA(10:0/0:0); catalyst: Dihydroxyacetone phosphate acyltransferase (GNPAT)
3. Transport: LPA(10:0/0:0) [Mitochondrial Outer Membrane] => LPA(10:0/0:0) [Endoplasmic Reticulum Membrane]
4. Stearoyl-CoA + LPA(10:0/0:0) => Coenzyme A + PA(10:0/18:0); catalyst: 1-acyl-sn-glycerol-3-phosphate acyltransferase alpha (AGPAT1)
5. Water + PA(10:0/18:0) => DG(10:0/18:0/0:0) + Phosphate; catalyst: Lipin 1 (LPIN1)
6. DG(10:0/18:0/0:0) + Isoeicosanoyl-CoA => TG(10:0/18:0/i-20:0) + Coenzyme A; catalyst: Diacylglycerol O-acyltransferase 1 (DGAT1)

Linked pathways:
Glycolysis via Dihydroxyacetone phosphate

Proteins:
Glycerol-3-phosphate dehydrogenase [NAD(+)], cytoplasmic (GPD1, Q5EA88); Dihydroxyacetone phosphate acyltransferase (GNPAT, A4IF87); Lipin 1 (LPIN1, E1BPE8); Diacylglycerol O-acyltransferase 1 (DGAT1, Q8MK44); 1-acyl-sn-glycerol-3-phosphate acyltransferase alpha (AGPAT1, Q95JH2)

Metabolites:
Coenzyme A; DG(10:0/18:0/0:0); Decanoyl-CoA; Dihydroxyacetone phosphate; Glycerol 3-phosphate; Hydrogen Ion; Isoeicosanoyl-CoA; LPA(10:0/0:0); NAD; NADH; PA(10:0/18:0); Phosphate; Stearoyl-CoA; TG(10:0/18:0/i-20:0); Water

References:
PMID 8944226, PMID 16305752, PMID 11860120, PMID 19393038, PMID 11827942, PMID 12077321